output_orthofinder_from_UTI89 (PaulineGHG/aucomana): lipid IVA biosynthesis (P. putida)
Organism: an organism or community that the file does not name
4 reactions and 4 genes.

1. UDP-2,3-diacylglucosamine hydrolase
   UDP-2-N-[(3R)-3-hydroxydodecanoyl]-3-O-[(3R)-3-hydroxydecanoyl]-α-D-glucosamine + H2O -> UMP + lipid X (P. putida) + 2 H+  (cytosol)
   Genes: ECIAI1_0526

2. lipid-A-disaccharide synthase
   UDP-2-N-[(3R)-3-hydroxydodecanoyl]-3-O-[(3R)-3-hydroxydecanoyl]-α-D-glucosamine + lipid X (P. putida) -> lipid A disaccharide (P. putida) + UDP + H+  (cytosol)
   Genes: ECIAI1_0182

3. tetraacyldisaccharide 4'-kinase
   lipid A disaccharide (P. putida) + ATP -> lipid IVA (P. putida) + ADP + H+  (cytosol)
   Genes: ECIAI1_0956

4. UDP-N-acetylglucosamine acetyltransferase
   UDP-N-acetyl-α-D-glucosamine + a (3R)-3-hydroxydecanoyl-[acp] -> UDP-3-O-[(3R)-3-hydroxydecanoyl]-N-acetyl-α-D-glucosamine + a soluble [acyl-carrier protein]  (cytosol)
   Genes: ECIAI1_0181